One subsystem of protein (wtscott31/megasphaera-mjr8396c-gem), a genome-scale metabolic model of an organism or community that the file does not name: 9 reactions and 2 genes.

reaction | equation | compartment | EC | gene rule | PMID
(3R)-3-Hydroxyacyl-CoA:NADP+ oxidoreductase | NADP + (R)-3-Hydroxyacyl-CoA <-> H+ + NADPH + 3-Oxoacyl-CoA | cytosol | 1.1.1.330 | WP_003808923.1 or WP_003810233.1 | -
3_Hydroxybutyryl_CoA_reductase | NAD + M_3_Hydroxybutyryl_CoA <-> 2 H+ + NADH + Acetoacetyl-CoA | cytosol | 1.1.1.36 | WP_003810233.1 | -
(R)-3-Hydroxybutanoyl-CoA:NADP+ oxidoreductase | H+ + NADPH + Acetoacetyl-CoA -> NADP + (R)-3-Hydroxybutanoyl-CoA | cytosol | 1.1.1.36 | WP_003810233.1 | -
(S)-3-Hydroxybutanoyl-CoA:NADP+ oxidoreductase | 2 H+ + NADPH + Acetoacetyl-CoA -> NADP + 3-Hydroxybutanoyl-CoA | cytosol | 1.1.1.36 | WP_003810233.1 | -
(3R)-3-Hydroxyacyl-CoA:NADP+ oxidoreductase | H+ + NADPH + 3-Oxodecanoyl-CoA <-> NADP + (R)-Hydroxydecanoyl-CoA | cytosol | 1.1.1.36 | WP_003810233.1 | -
(R)-Hydroxyacyl-CoA:NADP oxidoreductase | H+ + NADPH + 3-Oxododecanoyl-CoA <-> NADP + (R)-3-Hydroxydodecanoyl-CoA | cytosol | 1.1.1.36 | WP_003810233.1 | -
(3R)-3-Hydroxyacyl-CoA:NADP+ oxidoreductase | H+ + NADPH + 3-Oxotetradecanoyl-CoA <-> NADP + (R)-3-hydroxytetradecanoyl-coa | cytosol | 1.1.1.36 | WP_003810233.1 | -
(3R)-3-Hydroxyacyl-CoA:NADP+ oxidoreductase | H+ + NADPH + 3-Oxohexanoyl-CoA <-> NADP + (R)-Hydroxyhexanoyl-CoA | cytosol | 1.1.1.36 | WP_003810233.1 | -
(3R)-3-Hydroxyacyl-CoA:NADP+ oxidoreductase | H+ + NADPH + 3-Oxooctanoyl-CoA <-> NADP + (R)-Hydroxyoctanoyl-CoA | cytosol | 1.1.1.36 | WP_003810233.1 | -

Subsystem: (R)- and (S)-3-hydroxybutanoate biosynthesis (engineered)